One subsystem of 2702.332 (emmamglass/bacterialvaginosis_interactions), a genome-scale metabolic model of Gardnerella vaginalis: 18 reactions and 16 genes.
The model file names no subsystems; reactions are grouped by the subsystem or pathway that their identifiers have in BiGG, VMH, KEGG or MetaCyc, so a group may be only a fragment of its pathway.
Gene identifiers with a prefix, such as gva:HMPREF0424_0569, appear to be sequence matches in KEGG and can belong to other species.

reaction | equation | compartment | EC | gene rule | PMID
L-Serine hydro-lyase (deaminating) | L-Serine ⇌ Dehydroalanine + H2O | cytosol | 4.3.1.17 | gva:HMPREF0424_0569 | -
5'-methylthioadenosine nucleosidase | 5-Methylthioadenosine + H2O ⇌ 5-Methylthio-D-ribose + Adenine | cytosol | 3.2.2.16, 3.2.2.9 | gva:HMPREF0424_0220 | -
S-Adenosyl-L-homocysteine homocysteinylribohydrolase | H2O + S-Adenosyl-homocysteine ⇌ S-Ribosylhomocysteine + Adenine | cytosol | 3.2.2.9 | gva:HMPREF0424_0220 | -
S-(5-deoxy-D-ribos-5-yl)-L-homocysteine homocysteine-lyase[(4S)-4,5-dihydroxypentan-2,3-dione-forming] | S-Ribosylhomocysteine → N-(3-Oxododecanoyl)homoserine lactone + Homocysteine | cytosol | 4.4.1.21 | gva:HMPREF0424_1054 | -
5-Methyltetrahydrofolate:L-homocysteine S-methyltransferase | 5-Methyltetrahydrofolate + Homocysteine ⇌ L-Methionine + Tetrahydrofolate | cytosol | 2.1.1.13 | daa:AKL17_2636 | -
Methionine Adenosyltransferase | H2O + ATP + L-Methionine → Phosphate + PPi + S-Adenosyl-L-methionine + H+ | cytosol | 2.5.1.6 | gva:HMPREF0424_0913 | -
DNA (cytosine-5-)-methyltransferase | DNA cytosine + S-Adenosyl-L-methionine ⇌ DNA 5-methylcytosine + S-Adenosyl-homocysteine + H+ | cytosol | 2.1.1.37 | ank:AnaeK_3948 | -
5-Methyltetrahydropteroyltriglutamate---Homocysteine S-Methyltransferase | Homocysteine + 5-Methyltetrahydropteroyltri-L-glutamate → L-Methionine + Tetrahydropteroyltri-L-glutamate | cytosol | 2.1.1.14 | gva:HMPREF0424_0934 | -
Homoserine O-Succinyltransferase | Succinyl-CoA + L-Homoserine → O-Succinyl-L-homoserine + CoA | cytosol | 2.3.1.46 | gva:HMPREF0424_0141 | -
Acetyl-CoA:L-homoserine O-acetyltransferase | Acetyl-CoA + L-Homoserine → O-Acetyl-L-homoserine + CoA | cytosol | 2.3.1.31 | gva:HMPREF0424_0141 | -
O-Acetyl-L-Homoserine:Hydrogen Sulfide S-(3-Amino-3-Carboxypropyl)Transferase | H2S + O-Acetyl-L-homoserine → Homocysteine + Acetate | cytosol | 2.5.1.49, 4.2.99.10 | gva:HMPREF0424_0640 | -
(R)-2-hydroxyacid:NAD+ oxidoreductase | (2R)-3-Sulfolactate + NAD ⇌ NADH + H+ + 3-Sulfopyruvate | cytosol | 1.1.1.272, 1.1.1.337 | gva:HMPREF0424_0584 | -
L-Cysteate:2-oxoglutarate aminotransferase | L-Cysteate + 2-Oxoglutarate ⇌ 3-Sulfopyruvate + L-Glutamate | cytosol | 2.6.1.1 | gva:HMPREF0424_1220 | -
3-Sulfino-L-Alanine:2-Oxoglutarate Aminotransferase | 3-Sulfinoalanine + 2-Oxoglutarate ⇌ 3-Sulfinopyruvate + L-Glutamate | cytosol | 2.6.1.1 | gva:HMPREF0424_1220 | -
CGT | Mercaptopyruvate + L-Glutamate ⇌ 2-Oxoglutarate + L-Cysteine | cytosol | 2.6.1.1, 2.6.1.3 | gva:HMPREF0424_1220 | -
Serine Acetyltransferase | Acetyl-CoA + L-Serine ⇌ CoA + O-Acetyl-L-serine | cytosol | 2.3.1.30 | mpl:Mpal_1220 or gvh:HMPREF9231_0552 | -
Cysteine Synthase | H2S + O-Acetyl-L-serine → Acetate + L-Cysteine | cytosol | 2.5.1.47, 2.5.1.65 | pfla:Pflav_073950 or gvg:HMPREF0421_21031 | -
3-Mercaptolactate:NAD+ oxidoreductase | 3-Mercaptolactate + NAD ⇌ NADH + H+ + Mercaptopyruvate | cytosol | 1.1.1.27 | gva:HMPREF0424_0663 | -

Genes: gva:HMPREF0424_0569, pfla:Pflav_073950, gvg:HMPREF0421_21031, gva:HMPREF0424_1220, gva:HMPREF0424_0220, gva:HMPREF0424_0913, gva:HMPREF0424_0141, gva:HMPREF0424_0640, gva:HMPREF0424_0584, daa:AKL17_2636, mpl:Mpal_1220, gvh:HMPREF9231_0552, gva:HMPREF0424_0663, gva:HMPREF0424_1054, gva:HMPREF0424_0934, ank:AnaeK_3948

Subsystem: Cysteine and methionine metabolism